One subsystem of AGORA2 Enterococcus faecium TX0082, a genome-scale metabolic model of Enterococcus faecium TX0082, version 2.01: 11 reactions and 13 genes.

1. 1-deoxy-D-xylulose 5-phosphate synthase, EC 4.1.3.37
   Glyceraldehyde 3-phosphate + proton + Pyruvate -> Carbon dioxide + 1-deoxy-D-xylulose 5-phosphate  (cytosol)
   Genes: 749520.3.1445.peg
   MetaNetX MNXR55306

2. geranylgeranyltranstransferase, EC 2.5.1.81
   2-trans,6-trans,10-trans-geranylgeranyl diphosphate(3-) + Isopentenyl diphosphate -> all-trans-Pentaprenyl diphosphate + Diphosphate  (cytosol)
   Genes: HMPREF9522_RS13475 or HMPREF9522_RS13480
   MetaNetX MNXR71442

3. trans-pentaprenyltranstransferase, EC 2.5.1.90
   Isopentenyl diphosphate + all-trans-Pentaprenyl diphosphate -> all-trans-Hexaprenyl diphosphate + Diphosphate  (cytosol)
   Genes: HMPREF9522_RS13475 or HMPREF9522_RS13480
   MetaNetX MNXR74519

4. trans-hexaprenyltranstransferase, EC 2.5.1.30
   all-trans-Hexaprenyl diphosphate + Isopentenyl diphosphate -> all-trans-Heptaprenyl diphosphate + Diphosphate  (cytosol)
   Genes: HMPREF9522_RS13480 and HMPREF9522_RS13475
   MetaNetX MNXR69238

5. all-trans-Heptaprenyltransferase, EC 2.5.1.90
   all-trans-Heptaprenyl diphosphate + Isopentenyl diphosphate -> all-trans-Octaprenyl diphosphate + Diphosphate  (cytosol)
   MetaNetX MNXR74518

6. dimethylallyl-diphosphate:leachianone-G 2-dimethylallyltransferase
   Dimethylallyl diphosphate + Leachianone G <-> Diphosphate + Sophoraflavanone G  (cytosol)
   Genes: HMPREF9522_RS06385

7. 2-C-methyl-D-erythritol 4-phosphate cytidylyltransferase, EC 2.7.7.60
   2-C-methyl-D-erythritol 4-phosphate + CTP + proton -> 4-(cytidine 5-diphospho)-2-C-methyl-D-erythritol + Diphosphate  (cytosol)
   Genes: WP_002312566.1 or WP_002297058.1 or HMPREF9522_RS14870
   MetaNetX MNXR69431

8. 4-(cytidine 5-diphospho)-2-C-methyl-D-erythritol kinase, EC 2.7.1.148
   4-(cytidine 5-diphospho)-2-C-methyl-D-erythritol + ATP -> 2-phospho-4-(cytidine 5-diphospho)-2-C-methyl-D-erythritol + ADP + proton  (cytosol)
   Genes: HMPREF9522_RS11940
   MetaNetX MNXR1102

9. dimethylallyl-diphosphate:naringenin 8-dimethylallyltransferase
   Dimethylallyl diphosphate + Naringenin <-> Flavaprenin + Diphosphate  (cytosol)
   Genes: HMPREF9522_RS13505 or menA

10. S-prenyl-L-cysteine:oxygen oxidoreductase
   Water + O2 + Prenyl-L-cysteine -> L-cysteine + Hydrogen peroxide + Prenal  (cytosol)
   Genes: msrA or msrA or WP_002296391.1 or WP_002287588.1

11. prenyl transferase, EC 2.5.1.30
   Farnesyl diphosphate + 4 Isopentenyl diphosphate -> all-trans-Heptaprenyl diphosphate + 4 Diphosphate  (cytosol)

Subsystem: Terpenoid backbone biosynthesis